AGORA2 Lactobacillus plantarum IPLA88: Pentose and glucuronate interconversions
Organism: Lactobacillus plantarum IPLA88
15 reactions and 20 genes.
Reactions are grouped by the subsystem they have in other AGORA2 strains.

reaction | equation | compartment | EC | gene rule | PMID
D-Arabinonate hydro-lyase | D-Arabinonate <-> 2-Dehydro-3-deoxy-D-xylonate + H2O | cytoplasm | - | WP_003641742.1 | -
L-arabinitol:NADP oxidoreductase | L-arabinitol + NADP+ <-> L-arabinose + H+ + NADPH | cytoplasm | 1.1.1.21 | L103_RS08290 or L103_RS03020 or L103_RS08780 | -
L-arabinose isomerase | L-arabinose <-> L-Ribulose | cytoplasm | 5.3.1.4 | WP_016511487.1 or L103_RS08040 | -
2-dehydro-3-deoxygluconokinase | 2-Dehydro-3-deoxy-D-gluconate + ATP -> 2-Dehydro-3-deoxy-D-gluconate 6-phosphate + ADP + H+ | cytoplasm | 2.7.1.178, 2.7.1.45 | L103_RS08680 | -
2-deoxy-D-gluconate 3-dehydrogenase | 2-Dehydro-3-deoxy-D-gluconate + NAD+ <-> 2,5-Diketo-3-deoxy-D-gluconate + H+ + NADH | cytoplasm | - | C7M33_RS05570 [WP_003643078.1] or L103_RS01150 | -
2-deoxy-D-gluconate 3-dehydrogenase | 2-Deoxy-D-gluconate + NAD+ <-> 3-Dehydro-2-deoxy-D-gluconate + H+ + NADH | cytoplasm | - | L103_RS01150 or C7M33_RS05570 [WP_003643078.1] | -
D ribose aldose ketose isomerase | D-ribose <-> D-ribulose | cytoplasm | - | L103_RS10990 | -
GDP-L-galactose phosphorylase | phosphate + GDP-L-galactose <-> D-galactopyranose 1-phosphate + GDP + H+ | cytoplasm | - | WP_016511646.1 | -
ATP:D-galacturonate 1-phosphotransferase | ATP + D-Galacturonate <-> ADP + D-Galacturonate 1-phosphate | cytoplasm | - | udk [WP_003640313.1] | -
D-Ribitol-5-phosphate:NAD+ 2-oxidoreductase | NAD+ + D Ribitol 5 phosphate <-> 2 H+ + NADH + D-ribulose 5-phosphate(2-) | cytoplasm | - | WP_003645041.1 | -
D-Ribitol-5-phosphate:NADP+ 2-oxidoreductase | NADP+ + D Ribitol 5 phosphate <-> 2 H+ + NADPH + D-ribulose 5-phosphate(2-) | cytoplasm | - | WP_003645041.1 | -
L-ribulose-5-phosphate 3-epimerase | L-Ribulose 5-phosphate <-> L-Xylulose 5-phosphate | cytoplasm | - | 1328309.5.1152_38.peg | -
Rhamnulose-1-phosphate aldolase (xylulose-1-phosphate) | L-Xylulose 1-phosphate -> Dihydroxyacetone phosphate + glycolaldehyde | cytoplasm | 4.1.2.19 | L103_RS01335 or L103_RS09210 | -
UDP galactose:undecaprenyl-phosphate galactose phosphotransferase | Undecaprenyl phosphate + UDP-D-galactose(2-) <-> alpha-D-Galactosyl-diphosphoundecaprenol + UMP | cytoplasm | - | L103_RS04000 or L103_RS00395 | -
xylose isomerase | aldehydo-D-xylose <-> D-xylulose | cytoplasm | 5.3.1.5 | C7M33_RS01700 [WP_003642759.1] or L103_RS06750 | -